AGORA2 Streptococcus agalactiae FSL S3 005: Miscellaneous
Organism: Streptococcus agalactiae FSL S3 005
8 reactions and 11 genes.

- L-arginine + Glyceraldehyde 3-phosphate <=> H+ + L-N2-(2-Carboxyethyl)arginine + phosphate in the cytosol. D-Glyceraldehyde 3-phosphate phosphatase, encoded by WP_000357880.1 or SAG0046_RS120115 or SAG0046_RS120230 or WP_001226237.1.
- CO2 + H2O <=> H+ + Bicarbonate in the cytosol. Carboxylic Acid Dissociation (EC 4.2.1.1), encoded by SAG0046_RS114480 or (QOR44_RS02155 [WP_000683375.1] or QOR44_RS00825 [WP_000214743.1]).
- 2-Hydroxymethylnaphthalene + NAD+ <=> 2-Naphthaldehyde + H+ + NADH in the cytosol. alcohol:NAD+ oxidoreductase, encoded by SAG0046_RS114070 or SAG0046_RS114075 or QOR44_RS07990 [WP_001200719.1].
- 1-Hydroxymethylnaphthalene + NAD+ <=> 1-Naphthaldehyde + H+ + NADH in the cytosol. alcohol:NAD+ oxidoreductase, encoded by SAG0046_RS114075 or SAG0046_RS114070 or QOR44_RS07990 [WP_001200719.1].
- Primary alcohol + NAD+ <=> Aldehyde + H+ + NADH in the cytosol. primary_alcohol:NAD+ oxidoreductase, encoded by QOR44_RS07990 [WP_001200719.1] or SAG0046_RS114070 or SAG0046_RS114075.
- Secondary alcohol + NAD+ <=> H+ + Ketone + NADH in the cytosol. Secondary_alcohol:NAD+ oxidoreductase, encoded by SAG0046_RS114075 or SAG0046_RS114070 or QOR44_RS07990 [WP_001200719.1].
- D-tagatofuranose 6-phosphate(2-) + CTP <=> D-tagatofuranose 1,6-bisphosphate(4-) + CDP + H+ in the cytosol. CTP:D-Tagatose 6-Phosphate 1-Phosphotransferase, encoded by SAG0046_RS118790.
- D-tagatofuranose 6-phosphate(2-) + ITP(3-) <=> D-tagatofuranose 1,6-bisphosphate(4-) + H+ + IDP(3-) in the cytosol. ITP:D-Tagatose 6-Phosphate 1-Phosphotransferase, encoded by SAG0046_RS118790.